Cardiolipin Biosynthesis CL(18:4(6Z,9Z,12Z,15Z)/20:2(11Z,14Z)/20:2(11Z,14Z)/14:0) (SMP0329491)

Organism: Mus musculus
Category: Metabolite Pathway / Metabolic

Summary
Cardiolipin (CL) is an important component of the inner mitochondrial membrane where it constitutes about 20% of the total lipid composition. It is essential for the optimal function of numerous enzymes that are involved in mitochondrial energy metabolism (Wikipedia). Cardiolipin biosynthesis occurs mainly in the mitochondria, but there also exists an alternative synthesis route for CDP-diacylglycerol that takes place in the endoplasmic reticulum. This second route may supplement this pathway. All membrane-localized enzymes are coloured dark green in the image. First, dihydroxyacetone phosphate (or glycerone phosphate) from glycolysis is used by the cytosolic enzyme glycerol-3-phosphate dehydrogenase [NAD(+)] to synthesize sn-glycerol 3-phosphate. Second, the mitochondrial outer membrane enzyme glycerol-3-phosphate acyltransferase esterifies an acyl-group to the sn-1 position of sn-glycerol 3-phosphate to form 1-acyl-sn-glycerol 3-phosphate (lysophosphatidic acid or LPA). Third, the enzyme 1-acyl-sn-glycerol-3-phosphate acyltransferase converts LPA into phosphatidic acid (PA or 1,2-diacyl-sn-glycerol 3-phosphate) by esterifying an acyl-group to the sn-2 position of the glycerol backbone. PA is then transferred to the inner mitochondrial membrane to continue cardiolipin synthesis. Fourth, magnesium-dependent phosphatidate cytidylyltransferase catalyzes the conversion of PA into CDP-diacylglycerol. Fifth, CDP-diacylglycerol--glycerol-3-phosphate 3-phosphatidyltransferase synthesizes phosphatidylglycerophosphate (PGP). Sixth, phosphatidylglycerophosphatase and protein-tyrosine phosphatase dephosphorylates PGP to form phosphatidylglycerol (PG). Last, cardiolipin synthase catalyzes the synthesis of cardiolipin by transferring a phosphatidyl group from a second CDP-diacylglycerol to PG. It requires a divalent metal cation cofactor.

Proteins
Glycerol-3-phosphate dehydrogenase [NAD(+)], cytoplasmic (Gpd1, P13707); Glycerol-3-phosphate dehydrogenase [NAD(+)], cytoplasmic (Gpd1, Q5DTS5); 1-Acyl-sn-glycerol-3-phosphate acyltransferase epsilon (Agpat5, Q9D1E8); 1-acyl-sn-glycerol-3-phosphate acyltransferase epsilon (Agpat5, Q8CGN6); Phosphatidate cytidylyltransferase 2 (Cds2, Q99L43); Phosphatidate cytidylyltransferase 2 (Cds2, Q6NSU1); CDP-diacylglycerol--glycerol-3-phosphate 3-phosphatidyltransferase, mitochondrial (Pgs1, Q8BHF7); CDP-diacylglycerol--glycerol-3-phosphate 3-phosphatidyltransferase, mitochondrial (Pgs1, Q8R4R7); Phosphatidylglycerophosphatase and protein-tyrosine phosphatase 1 (Ptpmt1, Q66GT5); Phosphatidylglycerophosphatase and protein-tyrosine phosphatase 1 (Ptpmt1, Q9D622); Glycerol-3-phosphate acyltransferase; Cardiolipin synthase

Genes in the diagram
Gpam, Crls1

Metabolites
Coenzyme A; Cytidine monophosphate; Cytidine triphosphate; Dihydroxyacetone phosphate; Eicosadienoyl-CoA; Glycerol 3-phosphate; Hydrogen Ion; LysoPA(18:4(6Z,9Z,12Z,15Z)/0:0); NAD; NADH; PA(18:4(6Z,9Z,12Z,15Z)/20:2(11Z,14Z)); PG(16:0/16:0); Phosphate; Pyrophosphate; Stearidonoyl-CoA; Water

Reactions among these elements
1. Dihydroxyacetone phosphate + NADH => Glycerol 3-phosphate + NAD; catalysed by Glycerol-3-phosphate dehydrogenase [NAD(+)], cytoplasmic (Gpd1)
2. Stearidonoyl-CoA + Glycerol 3-phosphate => Coenzyme A + LysoPA(18:4(6Z,9Z,12Z,15Z)/0:0); catalysed by Glycerol-3-phosphate acyltransferase (Gpam)
3. LysoPA(18:4(6Z,9Z,12Z,15Z)/0:0) + Eicosadienoyl-CoA => Coenzyme A + PA(18:4(6Z,9Z,12Z,15Z)/20:2(11Z,14Z)); catalysed by 1-Acyl-sn-glycerol-3-phosphate acyltransferase epsilon

References
PMID 3027100, PMID 3755721, PMID 3015943, PMID 1721057, PMID 16682971, PMID 16141072